One subsystem of SRR9220362.asm1 (Gibbons-Lab/2021_microbiome_course_data), a genome-scale metabolic model of an organism or community that the file does not name: 13 reactions and 11 genes.
The model file names no subsystems; reactions are grouped by the subsystem or pathway that their identifiers have in BiGG, VMH, KEGG or MetaCyc, so a group may be only a fragment of its pathway.

- ATP + Alpha-D-Ribose 5-phosphate <=> AMP + H+ + 5-Phospho-alpha-D-ribose 1-diphosphate in the cytosol. Phosphoribosylpyrophosphate synthetase (EC 2.7.6.1), encoded by k141_14_1 or k141_5_475.
- ATP + 5-Phospho-alpha-D-ribose 1-diphosphate => Diphosphate + 1-(5-Phosphoribosyl)-ATP in the cytosol. ATP phosphoribosyltransferase (EC 2.4.2.17), encoded by k141_5_456.
- H2O + 1-(5-Phosphoribosyl)-ATP => H+ + Diphosphate + 1-(5-Phosphoribosyl)-AMP in the cytosol. Phosphoribosyl-ATP pyrophosphatase (EC 3.6.1.31), encoded by k141_5_457 or k141_5_463 or k141_8_160.
- H2O + 1-(5-Phosphoribosyl)-AMP => 1-(5-Phosphoribosyl)-5-[(5-phosphoribosylamino)methylideneamino]imidazole-4-carboxamide in the cytosol. Phosphoribosyl-AMP cyclohydrolase (EC 3.5.4.19), encoded by k141_5_463 or k141_8_160.
- 1-(5-Phosphoribosyl)-5-[(5-phosphoribosylamino)methylideneamino]imidazole-4-carboxamide <=> 5-[(5-phospho-1-deoxyribulos-1-ylamino)methylideneamino]-1-(5-phosphoribosyl)imidazole-4-carboxamide in the cytosol. 1-(5-phosphoribosyl)-5-[(5-phosphoribosylamino)methylideneamino)imidazole-4-carboxamide isomerase (EC 5.3.1.16), encoded by k141_8_155.
- L-Glutamine + 5-[(5-phospho-1-deoxyribulos-1-ylamino)methylideneamino]-1-(5-phosphoribosyl)imidazole-4-carboxamide => 5-Amino-1-(5-Phospho-D-ribosyl)imidazole-4-carboxamide + D-erythro-1-(Imidazol-4-yl)glycerol 3-phosphate + L-Glutamate + H+ in the cytosol. Imidazole-glycerol-3-phosphate synthase (EC 2.4.2.-, 4.1.3.-), encoded by k141_5_464 or (k141_5_464 and k141_8_156).
- D-erythro-1-(Imidazol-4-yl)glycerol 3-phosphate => H2O + 3-(Imidazol-4-yl)-2-oxopropyl phosphate in the cytosol. Imidazoleglycerol-phosphate dehydratase (EC 4.2.1.19), encoded by k141_8_158.
- L-Glutamate + 3-(Imidazol-4-yl)-2-oxopropyl phosphate => 2-Oxoglutarate + L-Histidinol phosphate in the cytosol. Histidinol-phosphate transaminase (EC 2.6.1.9), encoded by k141_8_159.
- H2O + L-Histidinol phosphate => L-Histidinol + Phosphate in the cytosol. Histidinol-phosphatase (EC 3.1.3.15), encoded by k141_8_158.
- H2O + L-Histidinol + 2 Nicotinamide adenine dinucleotide => 3 H+ + L-Histidine + 2 Nicotinamide adenine dinucleotide - reduced in the cytosol. Histidinol dehydrogenase, cytosol (EC 1.1.1.23), encoded by k141_8_160.
- H2O + L-Histidinol + 2 Nicotinamide adenine dinucleotide => 3 H+ + L-Histidine + 2 Nicotinamide adenine dinucleotide - reduced in the cytosol. Histidinol dehydrogenase (EC 1.1.1.23), encoded by k141_8_160.
- L-Histidinol + Nicotinamide adenine dinucleotide <=> H+ + L-histidinal + Nicotinamide adenine dinucleotide - reduced in the cytosol. Histidinol dehydrogenase step (Histidinal forming), encoded by k141_8_160.
- H2O + L-histidinal + Nicotinamide adenine dinucleotide => 2 H+ + L-Histidine + Nicotinamide adenine dinucleotide - reduced in the cytosol. Histidinol dehydrogenase (histidine forming), encoded by k141_8_160.

Genes: k141_5_456, k141_8_160, k141_8_158, k141_8_159, k141_5_464, k141_8_156, k141_5_463, k141_5_457, k141_8_155, k141_14_1, k141_5_475

Subsystem: Histidine metabolism